Porphyrin and chlorophyll metabolism in an organism or community that the file does not name
Subsystem of D. longicatena H1 (complicatedZ/CGP), a genome-scale metabolic model of an organism or community that the file does not name. It holds 23 reactions and 17 genes.
The model file names no subsystems; reactions are grouped by the subsystem or pathway that their identifiers have in BiGG, VMH, KEGG or MetaCyc, so a group may be only a fragment of its pathway.

reaction | equation | compartment | EC | gene rule | PMID
L-threonine-O-3-phosphate carboxy-lyase | H+ + L-Threonine phosphate -> CO2 + (R)-1-Aminopropan-2-yl phosphate | cytosol | 4.1.1.81 | AJKBPMOI_01763 | -
adenosylcobyric acid:(R)-1-aminopropan-2-yl phosphate ligase | ATP + (R)-1-Aminopropan-2-yl phosphate + Adenosylcobyric acid -> ADP + Phosphate + H+ + Adenosyl cobinamide phosphate | cytosol | 6.3.1.10 | AJKBPMOI_01765 | -
Adenosyl cobinamide phosphate guanyltransferase | GTP + Adenosyl cobinamide phosphate -> PPi + H+ + Adenosylcobinamide-GDP | cytosol | 2.7.7.62 | AJKBPMOI_01769 | -
Adenosylcobalamin 5'-phosphate synthase | alpha-Ribazole + Adenosylcobinamide-GDP <-> H+ + GMP + Calomide | cytosol | 2.7.8.26 | AJKBPMOI_01768 | -
adenosylcobyric acid synthase (glutamine-hydrolysing) | 4 H2O + 4 ATP + 4 L-Glutamine + Adenosyl cobyrinate diamide -> 4 ADP + 4 Phosphate + 4 L-Glutamate + 4 H+ + Adenosylcobyric acid | cytosol | 6.3.5.10 | AJKBPMOI_01762 | -
L-Glutamate:tRNA(Glu) ligase (AMP-forming) | ATP + L-Glutamate + tRNA-Glu -> PPi + AMP + H+ + L-Glutamyl-tRNA-Glu | cytosol | 6.1.1.17, 6.1.1.24 | AJKBPMOI_01305 or AJKBPMOI_01305 | -
adenosylcobyric acid:(R)-1-aminopropan-2-ol ligase (ADP-forming) | ATP + 1-Aminopropan-2-ol + Adenosylcobyric acid -> ADP + Phosphate + H+ + Adenosyl cobinamide | cytosol | 6.3.1.10 | AJKBPMOI_01765 | -
Adenosyl cobinamide kinase | ATP + Adenosyl cobinamide -> ADP + H+ + Adenosyl cobinamide phosphate | cytosol | 2.7.1.156 | AJKBPMOI_01769 | -
rxn04413 | GTP + Adenosyl cobinamide -> GDP + H+ + Adenosyl cobinamide phosphate | cytosol | 2.7.1.156 | AJKBPMOI_01769 | -
sirohydrochlorin cobalt-lyase | Co2+ + Sirohydrochlorin <-> 2 H+ + Cobalt-precorrin 2 | cytosol | 4.99.1.3 | AJKBPMOI_02428 | -
S-adenosyl-L-methionine:cobalt-factor-II C20-methyltransferase | S-Adenosyl-L-methionine + Cobalt-precorrin 2 <-> S-Adenosyl-homocysteine + H+ + Cobalt-factor III | cytosol | 2.1.1.151 | AJKBPMOI_01731 | -
cobalt-precorrin-4 methyltransferase | S-Adenosyl-L-methionine + Cobalt-precorrin 4 <-> S-Adenosyl-homocysteine + H+ + Cobalt-precorrin 5 | cytosol | 2.1.1.133 | AJKBPMOI_01775 | -
S-adenosyl-L-methionine:cobalt-precorrin-5B (C1)-methyltransferase | S-Adenosyl-L-methionine + Cobalt-precorrin 5B <-> S-Adenosyl-homocysteine + H+ + Cobalt-precorrin 6 | cytosol | 2.1.1.195 | AJKBPMOI_01776 | -
precorrin-3B C17-methyltransferase | S-Adenosyl-L-methionine + Cobalt-precorrin 3 <-> S-Adenosyl-homocysteine + Cobalt-precorrin 4 | cytosol | 2.1.1.131 | AJKBPMOI_01773 | -
rxn07588 | S-Adenosyl-L-methionine + Cobalt-precorrin 6B <-> S-Adenosyl-homocysteine + H+ + Cobalt-precorrin 7 | cytosol | 2.1.1.-, 2.1.1.132 | AJKBPMOI_01772 | -
S-adenosyl-L-methionine:cobalt-precorrin-7 C5-methyltransferase | S-Adenosyl-L-methionine + Cobalt-precorrin 7 <-> S-Adenosyl-homocysteine + H+ + Cobalt-precorrin 8 | cytosol | 2.1.1.289 | AJKBPMOI_01772 | -
precorrin-8X methylmutase | 2 H+ + Cobalt-precorrin 8 <-> Cobyrinate | cytosol | 5.4.1.2, 5.4.99.60 | AJKBPMOI_01761 | -
cobyrinate:L-glutamine amido-ligase (ADP-forming) | 2 H2O + 2 ATP + 2 L-Glutamine + Cobyrinate -> 2 ADP + 2 Phosphate + 2 L-Glutamate + 2 H+ + Cob(II)yrinate diamide | cytosol | 6.3.5.11 | AJKBPMOI_01771 | -
S-adenosyl-L-methionine:precorrin-7 C15-methyltransferase (C-12-decarboxylating) | S-Adenosyl-L-methionine + Cobalt-precorrin 7 -> CO2 + S-Adenosyl-homocysteine + Cobalt-precorrin 8 | cytosol | 2.1.1.196 | AJKBPMOI_01772 | -
precorrin-6A reductase | NADPH + H+ + Cobalt-precorrin 6 <-> NADP + Cobalt-precorrin 6B | cytosol | 1.3.1.54 | AJKBPMOI_01772 | -
cobalt-precorrin 5A acylhydrolase | H2O + Cobalt-precorrin 5 <-> Acetaldehyde + Cobalt-precorrin 5B | cytosol | 3.7.1.12 | AJKBPMOI_01774 | -
Nicotinate-nucleotide:dimethylbenzimidazole phospho-D-ribosyltransferase | Nicotinate ribonucleotide + Dimethylbenzimidazole <-> H+ + Niacin + alpha-Ribazole 5'-phosphate | cytosol | 2.4.2.21 | AJKBPMOI_01770 | -
alpha-ribazole 5-phosphate phosphatase | H2O + alpha-Ribazole 5'-phosphate -> Phosphate + alpha-Ribazole | cytosol | 3.1.3.73 | AJKBPMOI_01766 | -

Genes: AJKBPMOI_01775, AJKBPMOI_01765, AJKBPMOI_01305, AJKBPMOI_01763, AJKBPMOI_01769, AJKBPMOI_01762, AJKBPMOI_01761, AJKBPMOI_01774, AJKBPMOI_02428, AJKBPMOI_01776, AJKBPMOI_01766, AJKBPMOI_01768, AJKBPMOI_01771, AJKBPMOI_01770, AJKBPMOI_01773, AJKBPMOI_01772, AJKBPMOI_01731